KBase model GCF_000214095.2: genome-scale metabolic model of Acidithiobacillus ferrivorans SS3

The model has 952 reactions, 929 metabolites and 643 genes. Metabolites by compartment: cytosol 857, extracellular space 72.
The model file names no subsystems; reactions are grouped by the subsystem or pathway that their identifiers have in BiGG, VMH, KEGG or MetaCyc, so a group may be only a fragment of its pathway.

Subsystems (reactions, genes):
- Reactions with no subsystem: 205, 164
- Exchange and demand reactions: 75, 0
- Glycerophospholipid metabolism: 58, 12
- Transport: 46, 47
- Purine metabolism: 43, 31
- Pyrimidine metabolism: 31, 28
- Fatty acid biosynthesis: 29, 11
- Porphyrin and chlorophyll metabolism: 21, 13
- Cysteine and methionine metabolism: 19, 17
- Phenylalanine, tyrosine and tryptophan biosynthesis: 19, 19
- Transport, Inner Membrane: 19, 5
- Lipopolysaccharide biosynthesis: 18, 12
- Glycine, serine and threonine metabolism: 16, 20
- Folate biosynthesis: 15, 9
- Glycolysis / Gluconeogenesis: 15, 28
- Arginine and proline metabolism: 14, 12
- Ubiquinone and other terpenoid-quinone biosynthesis: 14, 12
- Terpenoid backbone biosynthesis: 12, 10
- Pantothenate and CoA biosynthesis: 11, 9
- Oxidative Phosphorylation: 10, 32
- Histidine metabolism: 10, 13
- Alanine, aspartate and glutamate metabolism: 10, 14
- Lipopolysaccharide Biosynthesis / Recycling: 10, 0
- Riboflavin metabolism: 9, 5
- Lysine biosynthesis: 9, 6
- Pentose phosphate pathway: 9, 13
- Inorganic Ion Transport and Metabolism: 8, 26
- Vitamin B6 metabolism: 8, 7
- Nicotinate and nicotinamide metabolism: 8, 6
- Valine, leucine and isoleucine biosynthesis: 8, 8
- Peptidoglycan biosynthesis: 7, 5
- Citrate cycle (TCA cycle): 7, 6
- Amino sugar and nucleotide sugar metabolism: 7, 9
- One carbon pool by folate: 7, 4
- Pyruvate metabolism: 7, 7
- Thiamine metabolism: 6, 5
- Cofactor and Prosthetic Group Biosynthesis: 5, 7
- Fructose and mannose metabolism: 5, 9
- Streptomycin biosynthesis: 5, 7
- Carbon fixation in photosynthetic organisms: 5, 12
- Fatty acid elongation: 5, 1
- Valine, leucine and isoleucine degradation: 5, 2
- Propanoate metabolism: 5, 3
- Glutathione metabolism: 4, 6
- Nitrogen metabolism: 4, 7
- Sulfur metabolism: 4, 4
- Glyoxylate and dicarboxylate metabolism: 4, 5
- Starch and sucrose metabolism: 3, 3
- Methane metabolism: 3, 10
- beta-Alanine metabolism: 3, 3
- D-Glutamine and D-glutamate metabolism: 3, 3
- Biotin metabolism: 3, 3
- Alternate Carbon Metabolism: 3, 3
- Cysteine Metabolism: 2, 3
- Lipid A-core biosynthesis (E. coli K-12): 2, 2
- Taurine and hypotaurine metabolism: 2, 2
- Inositol phosphate metabolism: 2, 2
- Galactose metabolism: 2, 5
- superpathway of chorismate metabolism: 2, 1
- Phenylalanine metabolism: 2, 4
- adenosylcobalamin biosynthesis II (aerobic): 2, 2
- D-Alanine metabolism: 2, 1
- long-chain fatty acid activation: 2, 1
- Fatty acid synthesis: 2, 0
- Biosynthesis of siderophore group nonribosomal peptides: 1, 1
- superpathway of (Kdo)2-lipid A biosynthesis: 1, 1
- (aminomethyl)phosphonate degradation: 1, 1
- Transport, Vacuolar: 1, 0
- Purine and Pyrimidine Biosynthesis: 1, 1
- Cyanoamino acid metabolism: 1, 1
- glycerol degradation I: 1, 2
- Teichoic acid biosynthesis: 1, 1
- superpathway of phospholipid biosynthesis I (bacteria): 1, 2
- Peptidoglycan Metabolism: 1, 2
- Pentose and glucuronate interconversions: 1, 1
- Lipoic acid metabolism: 1, 2
- superoxide radicals degradation: 1, 1
- Lysine degradation: 1, 0
- Oxidoreduction of electron transfer metabolites: 1, 14
- rubber biosynthesis: 1, 3
- Alanine and Aspartate Metabolism: 1, 1
- heterolactic fermentation: 1, 1
- ATP biosynthesis: 1, 6
- Butanoate metabolism: 1, 1
- superpathway of methylglyoxal degradation: 1, 1
- aerobic respiration I (cytochrome c): 1, 6
- ophiobolin F biosynthesis: 1, 1
- Quinone Biosynthesis: 1, 1
- Glycerolipid metabolism: 1, 2
- Nucleotide Metabolism: 1, 1
- arsenic detoxification (mammals): 1, 1
- superpathway of histidine, purine, and pyrimidine biosynthesis: 1, 1
- Fatty Acid Degradation: 1, 1
- Transport, Outer Membrane Porin: 1, 1
- superpathway of purine nucleotides de novo biosynthesis II: 1, 1
- pentose phosphate pathway (oxidative branch) I: 1, 2
- Fatty acid activation: 1, 1
- L-leucine degradation I: 1, 0
- Fatty Acid Metabolism: 1, 0
- Transport, extracellular: 1, 0
- Threonine and Lysine Metabolism: 1, 0
- L-lysine biosynthesis I: 1, 0
- L-isoleucine degradation I: 1, 0
- Lipids: 1, 0
- Valine, leucine, and isoleucine metabolism: 1, 0

Biomass reaction GramNegativeBiomass auto biomass: 35.5403 H2O + 40.1102 ATP + 0.00309647 NAD + 0.00309647 NADP + 0.00309647 CoA + 0.00309647 FAD + 0.00309647 Pyridoxal phosphate + 0.00309647 S-Adenosyl-L-methionine + 0.219088 L-Glutamate + 0.00309647 Heme + 0.00309647 Mn2+ + 0.50987 Glycine + 0.00309647 Zn2+ + 0.427934 L-Alanine + 0.135407 GTP + 0.285438 L-Lysine + 0.200831 L-Aspartate + 0.00309647 GSH + 0.00309647 Sulfate + 0.246697 L-Arginine + 0.0841036 CTP + 0.219088 L-Glutamine + 0.179456 L-Serine + 0.00309647 TPP + 0.00309647 Cu2+ + 0.127801 L-Methionine + 0.0908319 UTP + 0.00309647 Ca2+ + 0.0472019 L-Tryptophan + 0.154519 L-Phenylalanine + 0.120677 L-Tyrosine + 0.0761465 L-Cysteine + 0.00309647 Tetrahydrofolate + 0.00309647 Cl- + 0.375389 L-Leucine + 0.013905 dATP + 0.00309647 Putrescine + 0.0792636 L-Histidine + 0.184355 L-Proline + 0.200831 L-Asparagine + 0.00309647 Co2+ + 0.352233 L-Valine + 0.211073 L-Threonine + 0.00309647 Calomide + 0.00309647 10-Formyltetrahydrofolate + 0.00309647 K+ + 0.00309647 Riboflavin + 0.0181342 dGTP + 0.00309647 Mg + 0.00309647 Spermidine + 0.241799 L-Isoleucine + 0.00309647 5-Methyltetrahydrofolate + 0.0181342 dCTP + 0.013905 TTP + 0.00309647 Siroheme + 0.0250106 Bactoprenyl diphosphate + 0.00309647 Fe2+ + 0.00309647 fe3 + 0.00309647 ACP + 0.00309647 2-Demethylmenaquinone 8 + 0.0250106 core oligosaccharide lipid A + 0.00309647 Menaquinone 8 + 0.010648 phosphatidylethanolamine dioctadecanoyl + 0.010648 Phosphatidylglycerol dioctadecanoyl + 0.00309647 Ubiquinone-8 + 0.0250106 Peptidoglycan polymer (n subunits) + 0.010648 Diisoheptadecanoylphosphatidylethanolamine + 0.010648 Dianteisoheptadecanoylphosphatidylethanolamine + 0.010648 Diisoheptadecanoylphosphatidylglycerol + 0.010648 Dianteisoheptadecanoylphosphatidylglycerol + 0.010648 Stearoylcardiolipin (B. subtilis) + 0.010648 Isoheptadecanoylcardiolipin (B. subtilis) + 0.010648 Anteisoheptadecanoylcardiolipin (B. subtilis) + Protein biosynthesis + DNA replication + RNA transcription => 40 ADP + 39.9969 Phosphate + 0.484596 PPi + 40 H+ + 0.00309647 Dimethylbenzimidazole + 0.00309647 Cobinamide + Biomass + 0.00309647 apo-ACP + 0.0250106 Peptidoglycan polymer (n-1 subunits)